1-Acyl-sn-glycerol-3-phosphate acyltransferase (1-acyl-sn-glycerol-3-phosphate acyltransferase alpha, AGPAT1, UniProt Q95JH2) (part 3 of 3)

Organism: Bos taurus

Reactions catalysed
LysoPA(20:0/0:0) + Tetradecanoyl-CoA  => Coenzyme A + PA(20:0/14:0)
LysoPA(20:0/0:0) + Palmityl-CoA => Coenzyme A + PA(20:0/16:0)
LysoPA(19:0/0:0) + Docosanoyl-CoA => Coenzyme A + PA(19:0/22:0)
LysoPA(20:0/0:0) + Heptadecanoyl-CoA => Coenzyme A + PA(20:0/17:0)
LysoPA(19:0/0:0) + Nonadecanoyl-CoA => Coenzyme A + PA(19:0/19:0)
LysoPA(20:0/0:0) + Nonadecanoyl-CoA => Coenzyme A + PA(20:0/19:0)
LysoPA(20:0/0:0) + Decanoyl-CoA => Coenzyme A + PA(20:0/10:0)
LysoPA(20:0/0:0) + Lauroyl-CoA => Coenzyme A + PA(20:0/12:0)
LysoPA(20:0/0:0) + Pentadecanoyl-CoA => Coenzyme A + PA(20:0/15:0)
LysoPA(20:0/0:0) + Stearoyl-CoA => Coenzyme A + PA(20:0/18:0)
LysoPA(19:0/0:0) + Eicosanoyl-CoA => Coenzyme A + PA(19:0/20:0)
LysoPA(21:0/0:0) + Tetradecanoyl-CoA  => Coenzyme A + PA(21:0/14:0)
LysoPA(21:0/0:0) + Decanoyl-CoA => Coenzyme A + PA(21:0/10:0)
LysoPA(21:0/0:0) + Heneicosanoyl-CoA => Coenzyme A + PA(21:0/21:0)
LysoPA(21:0/0:0) + Tridecanoyl-CoA => Coenzyme A + PA(21:0/13:0)
LysoPA(21:0/0:0) + Lauroyl-CoA => Coenzyme A + PA(21:0/12:0)
LysoPA(21:0/0:0) + Pentadecanoyl-CoA => Coenzyme A + PA(21:0/15:0)
LysoPA(21:0/0:0) + Palmityl-CoA => Coenzyme A + PA(21:0/16:0)
LysoPA(21:0/0:0) + Octanoyl-CoA => Coenzyme A + PA(21:0/8:0)
LysoPA(20:0/0:0) + Heneicosanoyl-CoA => Coenzyme A + PA(20:0/21:0)
LysoPA(21:0/0:0) + Heptadecanoyl-CoA => Coenzyme A + PA(21:0/17:0)
LysoPA(21:0/0:0) + Docosanoyl-CoA => Coenzyme A + PA(21:0/22:0)
LysoPA(21:0/0:0) + Stearoyl-CoA => Coenzyme A + PA(21:0/18:0)
LysoPA(22:0/0:0) + Heptadecanoyl-CoA => Coenzyme A + PA(22:0/17:0)
LysoPA(22:0/0:0) + Lauroyl-CoA => Coenzyme A + PA(22:0/12:0)
LysoPA(22:0/0:0) + Palmityl-CoA => Coenzyme A + PA(22:0/16:0)
LysoPA(22:0/0:0) + Decanoyl-CoA => Coenzyme A + PA(22:0/10:0)
LysoPA(22:0/0:0) + Pentadecanoyl-CoA => Coenzyme A + PA(22:0/15:0)
LysoPA(22:0/0:0) + Tridecanoyl-CoA => Coenzyme A + PA(22:0/13:0)
LysoPA(22:0/0:0) + Octanoyl-CoA => Coenzyme A + PA(22:0/8:0)
LysoPA(22:0/0:0) + Stearoyl-CoA => Coenzyme A + PA(22:0/18:0)
LysoPA(22:0/0:0) + Tetradecanoyl-CoA  => Coenzyme A + PA(22:0/14:0)
LysoPA(8:0/0:0) + Tridecanoyl-CoA => Coenzyme A + PA(8:0/13:0)
LysoPA(8:0/0:0) + Lauroyl-CoA => Coenzyme A + PA(8:0/12:0)
LysoPA(8:0/0:0) + Nonadecanoyl-CoA => Coenzyme A + PA(8:0/19:0)
LysoPA(10:0/0:0) + Lauroyl-CoA => Coenzyme A + PA(10:0/12:0)
LysoPA(8:0/0:0) + Palmityl-CoA => Coenzyme A + PA(8:0/16:0)
LysoPA(10:0/0:0) + Tetradecanoyl-CoA  => Coenzyme A + PA(10:0/14:0)
LysoPA(10:0/0:0) + Stearoyl-CoA => Coenzyme A + PA(10:0/18:0)
LysoPA(10:0/0:0) + Tridecanoyl-CoA => Coenzyme A + PA(10:0/13:0)
LysoPA(8:0/0:0) + Stearoyl-CoA => Coenzyme A + PA(8:0/18:0)
LysoPA(8:0/0:0) + Tetradecanoyl-CoA  => Coenzyme A + PA(8:0/14:0)
LysoPA(10:0/0:0) + Heptadecanoyl-CoA => Coenzyme A + PA(10:0/17:0)
LysoPA(10:0/0:0) + Octanoyl-CoA => Coenzyme A + PA(10:0/8:0)
LysoPA(10:0/0:0) + Palmityl-CoA => Coenzyme A + PA(10:0/16:0)
LysoPA(10:0/0:0) + Pentadecanoyl-CoA => Coenzyme A + PA(10:0/15:0)
LysoPA(10:0/0:0) + Nonadecanoyl-CoA => Coenzyme A + PA(10:0/19:0)
LysoPA(8:0/0:0) + Pentadecanoyl-CoA => Coenzyme A + PA(8:0/15:0)
LysoPA(8:0/0:0) + Heptadecanoyl-CoA => Coenzyme A + PA(8:0/17:0)
LysoPA(22:1(13Z)/0:0) + (10Z,13Z)-Nonadecadienoyl-CoA => Coenzyme A + PA(22:1(13Z)/19:2(10Z,13Z))
LysoPA(10:0/0:0) + Eicosanoyl-CoA => Coenzyme A + PA(10:0/20:0)
LysoPA(10:0/0:0) + Heneicosanoyl-CoA => Coenzyme A + PA(10:0/21:0)
LysoPA(10:0/0:0) + Docosanoyl-CoA => Coenzyme A + PA(10:0/22:0)
LysoPA(10:0/0:0) + Anteisotridecanoyl-CoA => Coenzyme A + PA(10:0/a-13:0)
LysoPA(10:0/0:0) + Anteisopentadecanoyl-CoA => Coenzyme A + PA(10:0/a-15:0)
LysoPA(10:0/0:0) + Anteisoheptadecanoyl-CoA => Coenzyme A + PA(10:0/a-17:0)
LysoPA(10:0/0:0) + Anteisoheneicosanoyl-CoA => Coenzyme A + PA(10:0/a-21:0)
LysoPA(10:0/0:0) + Anteisopentacosanoyl-CoA => Coenzyme A + PA(10:0/a-25:0)
LysoPA(10:0/0:0) + Isododecanoyl-CoA => Coenzyme A + PA(10:0/i-12:0)
LysoPA(10:0/0:0) + Isotridecanoyl-CoA => Coenzyme A + PA(10:0/i-13:0)
LysoPA(10:0/0:0) + Isotetradecanoyl-CoA => Coenzyme A + PA(10:0/i-14:0)
LysoPA(10:0/0:0) + Isopentadecanoyl-CoA => Coenzyme A + PA(10:0/i-15:0)
LysoPA(10:0/0:0) + Isohexadecanoyl-CoA => Coenzyme A + PA(10:0/i-16:0)
LysoPA(10:0/0:0) + Isoheptadecanoyl-CoA => Coenzyme A + PA(10:0/i-17:0)
LysoPA(10:0/0:0) + Isooctadecanoyl-CoA => Coenzyme A + PA(10:0/i-18:0)
LysoPA(10:0/0:0) + Isononadecanoyl-CoA => Coenzyme A + PA(10:0/i-19:0)
LysoPA(10:0/0:0) + Isoeicosanoyl-CoA => Coenzyme A + PA(10:0/i-20:0)
LysoPA(10:0/0:0) + Isoheneicosanoyl-CoA => Coenzyme A + PA(10:0/i-21:0)
LysoPA(10:0/0:0) + Isodocosanoyl-CoA => Coenzyme A + PA(10:0/i-22:0)
LysoPA(10:0/0:0) + Isotetracosanoyl-CoA => Coenzyme A + PA(10:0/i-24:0)
LysoPA(19:0/0:0) + Anteisoheneicosanoyl-CoA => Coenzyme A + PA(19:0/a-21:0)
LysoPA(19:0/0:0) + Anteisopentacosanoyl-CoA => Coenzyme A + PA(19:0/a-25:0)
LysoPA(19:0/0:0) + Isoeicosanoyl-CoA => Coenzyme A + PA(19:0/i-20:0)
LysoPA(19:0/0:0) + Isoheneicosanoyl-CoA => Coenzyme A + PA(19:0/i-21:0)
LysoPA(19:0/0:0) + Isodocosanoyl-CoA => Coenzyme A + PA(19:0/i-22:0)
LysoPA(19:0/0:0) + Isotetracosanoyl-CoA => Coenzyme A + PA(19:0/i-24:0)
LysoPA(20:0/0:0) + Anteisotridecanoyl-CoA => Coenzyme A + PA(20:0/a-13:0)
LysoPA(20:0/0:0) + Anteisopentadecanoyl-CoA => Coenzyme A + PA(20:0/a-15:0)
LysoPA(20:0/0:0) + Anteisoheptadecanoyl-CoA => Coenzyme A + PA(20:0/a-17:0)
LysoPA(20:0/0:0) + Anteisoheneicosanoyl-CoA => Coenzyme A + PA(20:0/a-21:0)
LysoPA(20:0/0:0) + Anteisopentacosanoyl-CoA => Coenzyme A + PA(20:0/a-25:0)
LysoPA(20:0/0:0) + Isododecanoyl-CoA => Coenzyme A + PA(20:0/i-12:0)
LysoPA(20:0/0:0) + Isotridecanoyl-CoA => Coenzyme A + PA(20:0/i-13:0)
LysoPA(20:0/0:0) + Isotetradecanoyl-CoA => Coenzyme A + PA(20:0/i-14:0)
LysoPA(20:0/0:0) + Isopentadecanoyl-CoA => Coenzyme A + PA(20:0/i-15:0)
LysoPA(20:0/0:0) + Isohexadecanoyl-CoA => Coenzyme A + PA(20:0/i-16:0)
LysoPA(20:0/0:0) + Isoheptadecanoyl-CoA => Coenzyme A + PA(20:0/i-17:0)
LysoPA(20:0/0:0) + Isooctadecanoyl-CoA => Coenzyme A + PA(20:0/i-18:0)
LysoPA(20:0/0:0) + Isononadecanoyl-CoA => Coenzyme A + PA(20:0/i-19:0)
LysoPA(20:0/0:0) + Isoeicosanoyl-CoA => Coenzyme A + PA(20:0/i-20:0)
LysoPA(20:0/0:0) + Isoheneicosanoyl-CoA => Coenzyme A + PA(20:0/i-21:0)
LysoPA(20:0/0:0) + Isodocosanoyl-CoA => Coenzyme A + PA(20:0/i-22:0)
LysoPA(20:0/0:0) + Isotetracosanoyl-CoA => Coenzyme A + PA(20:0/i-24:0)
LysoPA(21:0/0:0) + Anteisotridecanoyl-CoA => Coenzyme A + PA(21:0/a-13:0)
LysoPA(21:0/0:0) + Anteisopentadecanoyl-CoA => Coenzyme A + PA(21:0/a-15:0)
LysoPA(21:0/0:0) + Anteisoheptadecanoyl-CoA => Coenzyme A + PA(21:0/a-17:0)
LysoPA(21:0/0:0) + Anteisoheneicosanoyl-CoA => Coenzyme A + PA(21:0/a-21:0)
LysoPA(21:0/0:0) + Anteisopentacosanoyl-CoA => Coenzyme A + PA(21:0/a-25:0)
LysoPA(21:0/0:0) + Isododecanoyl-CoA => Coenzyme A + PA(21:0/i-12:0)
LysoPA(21:0/0:0) + Isotridecanoyl-CoA => Coenzyme A + PA(21:0/i-13:0)
LysoPA(21:0/0:0) + Isotetradecanoyl-CoA => Coenzyme A + PA(21:0/i-14:0)
LysoPA(21:0/0:0) + Isopentadecanoyl-CoA => Coenzyme A + PA(21:0/i-15:0)
LysoPA(21:0/0:0) + Isohexadecanoyl-CoA => Coenzyme A + PA(21:0/i-16:0)
LysoPA(21:0/0:0) + Isoheptadecanoyl-CoA => Coenzyme A + PA(21:0/i-17:0)
LysoPA(21:0/0:0) + Isooctadecanoyl-CoA => Coenzyme A + PA(21:0/i-18:0)
LysoPA(21:0/0:0) + Isononadecanoyl-CoA => Coenzyme A + PA(21:0/i-19:0)
LysoPA(21:0/0:0) + Isoeicosanoyl-CoA => Coenzyme A + PA(21:0/i-20:0)
LysoPA(21:0/0:0) + Isoheneicosanoyl-CoA => Coenzyme A + PA(21:0/i-21:0)
LysoPA(21:0/0:0) + Isodocosanoyl-CoA => Coenzyme A + PA(21:0/i-22:0)
LysoPA(21:0/0:0) + Isotetracosanoyl-CoA => Coenzyme A + PA(21:0/i-24:0)
LysoPA(22:0/0:0) + Anteisotridecanoyl-CoA => Coenzyme A + PA(22:0/a-13:0)
LysoPA(22:0/0:0) + Anteisopentadecanoyl-CoA => Coenzyme A + PA(22:0/a-15:0)
LysoPA(22:0/0:0) + Anteisoheptadecanoyl-CoA => Coenzyme A + PA(22:0/a-17:0)
LysoPA(22:0/0:0) + Anteisoheneicosanoyl-CoA => Coenzyme A + PA(22:0/a-21:0)
LysoPA(22:0/0:0) + Anteisopentacosanoyl-CoA => Coenzyme A + PA(22:0/a-25:0)
LysoPA(22:0/0:0) + Isododecanoyl-CoA => Coenzyme A + PA(22:0/i-12:0)
LysoPA(22:0/0:0) + Isotridecanoyl-CoA => Coenzyme A + PA(22:0/i-13:0)
LysoPA(22:0/0:0) + Isotetradecanoyl-CoA => Coenzyme A + PA(22:0/i-14:0)
LysoPA(22:0/0:0) + Isopentadecanoyl-CoA => Coenzyme A + PA(22:0/i-15:0)
LysoPA(22:0/0:0) + Isohexadecanoyl-CoA => Coenzyme A + PA(22:0/i-16:0)
LysoPA(22:0/0:0) + Isoheptadecanoyl-CoA => Coenzyme A + PA(22:0/i-17:0)
LysoPA(22:0/0:0) + Isooctadecanoyl-CoA => Coenzyme A + PA(22:0/i-18:0)
LysoPA(22:0/0:0) + Isononadecanoyl-CoA => Coenzyme A + PA(22:0/i-19:0)
LysoPA(22:0/0:0) + Isoeicosanoyl-CoA => Coenzyme A + PA(22:0/i-20:0)
LysoPA(22:0/0:0) + Isoheneicosanoyl-CoA => Coenzyme A + PA(22:0/i-21:0)
LysoPA(22:0/0:0) + Isodocosanoyl-CoA => Coenzyme A + PA(22:0/i-22:0)
LysoPA(22:0/0:0) + Isotetracosanoyl-CoA => Coenzyme A + PA(22:0/i-24:0)
LysoPA(8:0/0:0) + Anteisotridecanoyl-CoA => Coenzyme A + PA(8:0/a-13:0)
LysoPA(8:0/0:0) + Anteisopentadecanoyl-CoA => Coenzyme A + PA(8:0/a-15:0)
LysoPA(8:0/0:0) + Anteisoheptadecanoyl-CoA => Coenzyme A + PA(8:0/a-17:0)
LysoPA(8:0/0:0) + Anteisoheneicosanoyl-CoA => Coenzyme A + PA(8:0/a-21:0)
LysoPA(8:0/0:0) + Anteisopentacosanoyl-CoA => Coenzyme A + PA(8:0/a-25:0)
LysoPA(8:0/0:0) + Isododecanoyl-CoA => Coenzyme A + PA(8:0/i-12:0)
LysoPA(8:0/0:0) + Isotridecanoyl-CoA => Coenzyme A + PA(8:0/i-13:0)
LysoPA(8:0/0:0) + Isotetradecanoyl-CoA => Coenzyme A + PA(8:0/i-14:0)
LysoPA(8:0/0:0) + Isopentadecanoyl-CoA => Coenzyme A + PA(8:0/i-15:0)
LysoPA(8:0/0:0) + Isohexadecanoyl-CoA => Coenzyme A + PA(8:0/i-16:0)
LysoPA(8:0/0:0) + Isoheptadecanoyl-CoA => Coenzyme A + PA(8:0/i-17:0)
LysoPA(8:0/0:0) + Isooctadecanoyl-CoA => Coenzyme A + PA(8:0/i-18:0)
LysoPA(8:0/0:0) + Isononadecanoyl-CoA => Coenzyme A + PA(8:0/i-19:0)
LysoPA(8:0/0:0) + Isoeicosanoyl-CoA => Coenzyme A + PA(8:0/i-20:0)
LysoPA(8:0/0:0) + Isoheneicosanoyl-CoA => Coenzyme A + PA(8:0/i-21:0)
LysoPA(8:0/0:0) + Isodocosanoyl-CoA => Coenzyme A + PA(8:0/i-22:0)
LysoPA(8:0/0:0) + Isotetracosanoyl-CoA => Coenzyme A + PA(8:0/i-24:0)
LysoPA(a-21:0/0:0) + Lauroyl-CoA => Coenzyme A + PA(a-21:0/12:0)
LysoPA(a-21:0/0:0) + Tridecanoyl-CoA => Coenzyme A + PA(a-21:0/13:0)
LysoPA(a-21:0/0:0) + Tetradecanoyl-CoA  => Coenzyme A + PA(a-21:0/14:0)
LysoPA(a-21:0/0:0) + Pentadecanoyl-CoA => Coenzyme A + PA(a-21:0/15:0)
LysoPA(a-21:0/0:0) + Palmityl-CoA => Coenzyme A + PA(a-21:0/16:0)
LysoPA(a-21:0/0:0) + Heptadecanoyl-CoA => Coenzyme A + PA(a-21:0/17:0)
LysoPA(a-21:0/0:0) + Stearoyl-CoA => Coenzyme A + PA(a-21:0/18:0)
LysoPA(a-21:0/0:0) + Anteisotridecanoyl-CoA => Coenzyme A + PA(a-21:0/a-13:0)
LysoPA(a-21:0/0:0) + Anteisopentadecanoyl-CoA => Coenzyme A + PA(a-21:0/a-15:0)
LysoPA(a-21:0/0:0) + Anteisoheptadecanoyl-CoA => Coenzyme A + PA(a-21:0/a-17:0)
LysoPA(a-21:0/0:0) + Anteisoheneicosanoyl-CoA => Coenzyme A + PA(a-21:0/a-21:0)
LysoPA(a-21:0/0:0) + Anteisopentacosanoyl-CoA => Coenzyme A + PA(a-21:0/a-25:0)
LysoPA(a-21:0/0:0) + Isododecanoyl-CoA => Coenzyme A + PA(a-21:0/i-12:0)
LysoPA(a-21:0/0:0) + Isotridecanoyl-CoA => Coenzyme A + PA(a-21:0/i-13:0)
LysoPA(a-21:0/0:0) + Isotetradecanoyl-CoA => Coenzyme A + PA(a-21:0/i-14:0)
LysoPA(a-21:0/0:0) + Isopentadecanoyl-CoA => Coenzyme A + PA(a-21:0/i-15:0)
LysoPA(a-21:0/0:0) + Isohexadecanoyl-CoA => Coenzyme A + PA(a-21:0/i-16:0)
LysoPA(a-21:0/0:0) + Isoheptadecanoyl-CoA => Coenzyme A + PA(a-21:0/i-17:0)
LysoPA(a-21:0/0:0) + Isooctadecanoyl-CoA => Coenzyme A + PA(a-21:0/i-18:0)
LysoPA(a-21:0/0:0) + Isononadecanoyl-CoA => Coenzyme A + PA(a-21:0/i-19:0)
LysoPA(a-21:0/0:0) + Isoeicosanoyl-CoA => Coenzyme A + PA(a-21:0/i-20:0)
LysoPA(a-21:0/0:0) + Isoheneicosanoyl-CoA => Coenzyme A + PA(a-21:0/i-21:0)
LysoPA(a-21:0/0:0) + Isodocosanoyl-CoA => Coenzyme A + PA(a-21:0/i-22:0)
LysoPA(a-21:0/0:0) + Isotetracosanoyl-CoA => Coenzyme A + PA(a-21:0/i-24:0)
LysoPA(a-25:0/0:0) + Lauroyl-CoA => Coenzyme A + PA(a-25:0/12:0)
LysoPA(a-25:0/0:0) + Tridecanoyl-CoA => Coenzyme A + PA(a-25:0/13:0)
LysoPA(a-25:0/0:0) + Tetradecanoyl-CoA  => Coenzyme A + PA(a-25:0/14:0)
LysoPA(a-25:0/0:0) + Pentadecanoyl-CoA => Coenzyme A + PA(a-25:0/15:0)
LysoPA(a-25:0/0:0) + Palmityl-CoA => Coenzyme A + PA(a-25:0/16:0)
LysoPA(a-25:0/0:0) + Heptadecanoyl-CoA => Coenzyme A + PA(a-25:0/17:0)
LysoPA(a-25:0/0:0) + Stearoyl-CoA => Coenzyme A + PA(a-25:0/18:0)
LysoPA(a-25:0/0:0) + Anteisotridecanoyl-CoA => Coenzyme A + PA(a-25:0/a-13:0)
LysoPA(a-25:0/0:0) + Anteisopentadecanoyl-CoA => Coenzyme A + PA(a-25:0/a-15:0)
LysoPA(a-25:0/0:0) + Anteisoheptadecanoyl-CoA => Coenzyme A + PA(a-25:0/a-17:0)
LysoPA(a-25:0/0:0) + Anteisopentacosanoyl-CoA => Coenzyme A + PA(a-25:0/a-25:0)
LysoPA(a-25:0/0:0) + Isododecanoyl-CoA => Coenzyme A + PA(a-25:0/i-12:0)
LysoPA(a-25:0/0:0) + Isotridecanoyl-CoA => Coenzyme A + PA(a-25:0/i-13:0)
LysoPA(a-25:0/0:0) + Isotetradecanoyl-CoA => Coenzyme A + PA(a-25:0/i-14:0)
LysoPA(a-25:0/0:0) + Isopentadecanoyl-CoA => Coenzyme A + PA(a-25:0/i-15:0)
LysoPA(a-25:0/0:0) + Isohexadecanoyl-CoA => Coenzyme A + PA(a-25:0/i-16:0)
LysoPA(a-25:0/0:0) + Isoheptadecanoyl-CoA => Coenzyme A + PA(a-25:0/i-17:0)
LysoPA(a-25:0/0:0) + Isooctadecanoyl-CoA => Coenzyme A + PA(a-25:0/i-18:0)
LysoPA(a-25:0/0:0) + Isononadecanoyl-CoA => Coenzyme A + PA(a-25:0/i-19:0)
LysoPA(a-25:0/0:0) + Isoeicosanoyl-CoA => Coenzyme A + PA(a-25:0/i-20:0)
LysoPA(a-25:0/0:0) + Isoheneicosanoyl-CoA => Coenzyme A + PA(a-25:0/i-21:0)
LysoPA(a-25:0/0:0) + Isodocosanoyl-CoA => Coenzyme A + PA(a-25:0/i-22:0)
LysoPA(a-25:0/0:0) + Isotetracosanoyl-CoA => Coenzyme A + PA(a-25:0/i-24:0)
LysoPA(i-19:0/0:0) + Isononadecanoyl-CoA => Coenzyme A + PA(i-19:0/i-19:0)
LysoPA(i-19:0/0:0) + Isoeicosanoyl-CoA => Coenzyme A + PA(i-19:0/i-20:0)
LysoPA(i-19:0/0:0) + Isoheneicosanoyl-CoA => Coenzyme A + PA(i-19:0/i-21:0)
LysoPA(i-19:0/0:0) + Isodocosanoyl-CoA => Coenzyme A + PA(i-19:0/i-22:0)
LysoPA(i-19:0/0:0) + Isotetracosanoyl-CoA => Coenzyme A + PA(i-19:0/i-24:0)
LysoPA(i-20:0/0:0) + Lauroyl-CoA => Coenzyme A + PA(i-20:0/12:0)
LysoPA(i-20:0/0:0) + Tridecanoyl-CoA => Coenzyme A + PA(i-20:0/13:0)
LysoPA(i-20:0/0:0) + Tetradecanoyl-CoA  => Coenzyme A + PA(i-20:0/14:0)
LysoPA(i-20:0/0:0) + Pentadecanoyl-CoA => Coenzyme A + PA(i-20:0/15:0)
LysoPA(i-20:0/0:0) + Palmityl-CoA => Coenzyme A + PA(i-20:0/16:0)
LysoPA(i-20:0/0:0) + Heptadecanoyl-CoA => Coenzyme A + PA(i-20:0/17:0)
LysoPA(i-20:0/0:0) + Stearoyl-CoA => Coenzyme A + PA(i-20:0/18:0)
LysoPA(i-20:0/0:0) + Nonadecanoyl-CoA => Coenzyme A + PA(i-20:0/19:0)
LysoPA(i-20:0/0:0) + Anteisotridecanoyl-CoA => Coenzyme A + PA(i-20:0/a-13:0)
LysoPA(i-20:0/0:0) + Anteisopentadecanoyl-CoA => Coenzyme A + PA(i-20:0/a-15:0)
LysoPA(i-20:0/0:0) + Anteisoheptadecanoyl-CoA => Coenzyme A + PA(i-20:0/a-17:0)
LysoPA(i-20:0/0:0) + Isododecanoyl-CoA => Coenzyme A + PA(i-20:0/i-12:0)
LysoPA(i-20:0/0:0) + Isotridecanoyl-CoA => Coenzyme A + PA(i-20:0/i-13:0)
LysoPA(i-20:0/0:0) + Isotetradecanoyl-CoA => Coenzyme A + PA(i-20:0/i-14:0)
LysoPA(i-20:0/0:0) + Isopentadecanoyl-CoA => Coenzyme A + PA(i-20:0/i-15:0)
LysoPA(i-20:0/0:0) + Isohexadecanoyl-CoA => Coenzyme A + PA(i-20:0/i-16:0)
LysoPA(i-20:0/0:0) + Isoheptadecanoyl-CoA => Coenzyme A + PA(i-20:0/i-17:0)
LysoPA(i-20:0/0:0) + Isooctadecanoyl-CoA => Coenzyme A + PA(i-20:0/i-18:0)
LysoPA(i-20:0/0:0) + Isoeicosanoyl-CoA => Coenzyme A + PA(i-20:0/i-20:0)
LysoPA(i-20:0/0:0) + Isoheneicosanoyl-CoA => Coenzyme A + PA(i-20:0/i-21:0)
LysoPA(i-20:0/0:0) + Isodocosanoyl-CoA => Coenzyme A + PA(i-20:0/i-22:0)
LysoPA(i-20:0/0:0) + Isotetracosanoyl-CoA => Coenzyme A + PA(i-20:0/i-24:0)
LysoPA(i-21:0/0:0) + Lauroyl-CoA => Coenzyme A + PA(i-21:0/12:0)
LysoPA(i-21:0/0:0) + Tridecanoyl-CoA => Coenzyme A + PA(i-21:0/13:0)
LysoPA(i-21:0/0:0) + Tetradecanoyl-CoA  => Coenzyme A + PA(i-21:0/14:0)
LysoPA(i-21:0/0:0) + Pentadecanoyl-CoA => Coenzyme A + PA(i-21:0/15:0)
LysoPA(i-21:0/0:0) + Palmityl-CoA => Coenzyme A + PA(i-21:0/16:0)
LysoPA(i-21:0/0:0) + Heptadecanoyl-CoA => Coenzyme A + PA(i-21:0/17:0)
LysoPA(i-21:0/0:0) + Stearoyl-CoA => Coenzyme A + PA(i-21:0/18:0)
LysoPA(i-21:0/0:0) + Anteisotridecanoyl-CoA => Coenzyme A + PA(i-21:0/a-13:0)
LysoPA(i-21:0/0:0) + Anteisopentadecanoyl-CoA => Coenzyme A + PA(i-21:0/a-15:0)
LysoPA(i-21:0/0:0) + Anteisoheptadecanoyl-CoA => Coenzyme A + PA(i-21:0/a-17:0)
LysoPA(i-21:0/0:0) + Isododecanoyl-CoA => Coenzyme A + PA(i-21:0/i-12:0)
LysoPA(i-21:0/0:0) + Isotridecanoyl-CoA => Coenzyme A + PA(i-21:0/i-13:0)
LysoPA(i-21:0/0:0) + Isotetradecanoyl-CoA => Coenzyme A + PA(i-21:0/i-14:0)
LysoPA(i-21:0/0:0) + Isopentadecanoyl-CoA => Coenzyme A + PA(i-21:0/i-15:0)
LysoPA(i-21:0/0:0) + Isohexadecanoyl-CoA => Coenzyme A + PA(i-21:0/i-16:0)
LysoPA(i-21:0/0:0) + Isoheptadecanoyl-CoA => Coenzyme A + PA(i-21:0/i-17:0)
LysoPA(i-21:0/0:0) + Isooctadecanoyl-CoA => Coenzyme A + PA(i-21:0/i-18:0)
LysoPA(i-21:0/0:0) + Isoheneicosanoyl-CoA => Coenzyme A + PA(i-21:0/i-21:0)
LysoPA(i-21:0/0:0) + Isodocosanoyl-CoA => Coenzyme A + PA(i-21:0/i-22:0)
LysoPA(i-21:0/0:0) + Isotetracosanoyl-CoA => Coenzyme A + PA(i-21:0/i-24:0)
LysoPA(i-22:0/0:0) + Lauroyl-CoA => Coenzyme A + PA(i-22:0/12:0)
LysoPA(i-22:0/0:0) + Tridecanoyl-CoA => Coenzyme A + PA(i-22:0/13:0)
LysoPA(i-22:0/0:0) + Tetradecanoyl-CoA  => Coenzyme A + PA(i-22:0/14:0)
LysoPA(i-22:0/0:0) + Pentadecanoyl-CoA => Coenzyme A + PA(i-22:0/15:0)
LysoPA(i-22:0/0:0) + Palmityl-CoA => Coenzyme A + PA(i-22:0/16:0)
LysoPA(i-22:0/0:0) + Heptadecanoyl-CoA => Coenzyme A + PA(i-22:0/17:0)
LysoPA(i-22:0/0:0) + Stearoyl-CoA => Coenzyme A + PA(i-22:0/18:0)
LysoPA(i-22:0/0:0) + Anteisotridecanoyl-CoA => Coenzyme A + PA(i-22:0/a-13:0)
LysoPA(i-22:0/0:0) + Anteisopentadecanoyl-CoA => Coenzyme A + PA(i-22:0/a-15:0)
LysoPA(i-22:0/0:0) + Anteisoheptadecanoyl-CoA => Coenzyme A + PA(i-22:0/a-17:0)
LysoPA(i-22:0/0:0) + Isododecanoyl-CoA => Coenzyme A + PA(i-22:0/i-12:0)
LysoPA(i-22:0/0:0) + Isotridecanoyl-CoA => Coenzyme A + PA(i-22:0/i-13:0)
LysoPA(i-22:0/0:0) + Isotetradecanoyl-CoA => Coenzyme A + PA(i-22:0/i-14:0)
LysoPA(i-22:0/0:0) + Isopentadecanoyl-CoA => Coenzyme A + PA(i-22:0/i-15:0)
LysoPA(i-22:0/0:0) + Isohexadecanoyl-CoA => Coenzyme A + PA(i-22:0/i-16:0)
LysoPA(i-22:0/0:0) + Isoheptadecanoyl-CoA => Coenzyme A + PA(i-22:0/i-17:0)
LysoPA(i-22:0/0:0) + Isooctadecanoyl-CoA => Coenzyme A + PA(i-22:0/i-18:0)
LysoPA(i-22:0/0:0) + Isodocosanoyl-CoA => Coenzyme A + PA(i-22:0/i-22:0)
LysoPA(i-22:0/0:0) + Isotetracosanoyl-CoA => Coenzyme A + PA(i-22:0/i-24:0)
LysoPA(i-24:0/0:0) + Lauroyl-CoA => Coenzyme A + PA(i-24:0/12:0)
LysoPA(i-24:0/0:0) + Tridecanoyl-CoA => Coenzyme A + PA(i-24:0/13:0)
LysoPA(i-24:0/0:0) + Tetradecanoyl-CoA  => Coenzyme A + PA(i-24:0/14:0)
LysoPA(i-24:0/0:0) + Pentadecanoyl-CoA => Coenzyme A + PA(i-24:0/15:0)
LysoPA(i-24:0/0:0) + Palmityl-CoA => Coenzyme A + PA(i-24:0/16:0)
LysoPA(i-24:0/0:0) + Heptadecanoyl-CoA => Coenzyme A + PA(i-24:0/17:0)
LysoPA(i-24:0/0:0) + Stearoyl-CoA => Coenzyme A + PA(i-24:0/18:0)
LysoPA(i-24:0/0:0) + Anteisotridecanoyl-CoA => Coenzyme A + PA(i-24:0/a-13:0)
LysoPA(i-24:0/0:0) + Anteisopentadecanoyl-CoA => Coenzyme A + PA(i-24:0/a-15:0)
LysoPA(i-24:0/0:0) + Anteisoheptadecanoyl-CoA => Coenzyme A + PA(i-24:0/a-17:0)
LysoPA(i-24:0/0:0) + Isododecanoyl-CoA => Coenzyme A + PA(i-24:0/i-12:0)
LysoPA(i-24:0/0:0) + Isotridecanoyl-CoA => Coenzyme A + PA(i-24:0/i-13:0)
LysoPA(i-24:0/0:0) + Isotetradecanoyl-CoA => Coenzyme A + PA(i-24:0/i-14:0)
LysoPA(i-24:0/0:0) + Isopentadecanoyl-CoA => Coenzyme A + PA(i-24:0/i-15:0)
LysoPA(i-24:0/0:0) + Isohexadecanoyl-CoA => Coenzyme A + PA(i-24:0/i-16:0)
LysoPA(i-24:0/0:0) + Isoheptadecanoyl-CoA => Coenzyme A + PA(i-24:0/i-17:0)
LysoPA(i-24:0/0:0) + Isooctadecanoyl-CoA => Coenzyme A + PA(i-24:0/i-18:0)
LysoPA(i-24:0/0:0) + Isotetracosanoyl-CoA => Coenzyme A + PA(i-24:0/i-24:0)